# Cardiolipin Biosynthesis CL(18:4(6Z,9Z,12Z,15Z)/20:4(5Z,8Z,11Z,14Z)/20:2(11Z,14Z)/18:2(9Z,12Z)) (PW341374)

Organism: Mus musculus
Category: Metabolic
Propagated by homology from PW251817

## Reactions among these elements
1. Dihydroxyacetone phosphate + NADH => Glycerol 3-phosphate + NAD; catalyst: Glycerol-3-phosphate dehydrogenase [NAD(+)], cytoplasmic (Gpd1)
2. Stearidonoyl-CoA + Glycerol 3-phosphate => Coenzyme A + LysoPA(18:4(6Z,9Z,12Z,15Z)/0:0); catalyst: Glycerol-3-phosphate acyltransferase (Gpam)
3. LysoPA(18:4(6Z,9Z,12Z,15Z)/0:0) + Arachidonyl-CoA => Coenzyme A + PA(18:4(6Z,9Z,12Z,15Z)/20:4(5Z,8Z,11Z,14Z)); catalyst: 1-Acyl-sn-glycerol-3-phosphate acyltransferase epsilon

## Proteins
Glycerol-3-phosphate dehydrogenase [NAD(+)], cytoplasmic (Gpd1, P13707); Glycerol-3-phosphate dehydrogenase [NAD(+)], cytoplasmic (Gpd1, Q5DTS5); 1-Acyl-sn-glycerol-3-phosphate acyltransferase epsilon (Agpat5, Q9D1E8); 1-acyl-sn-glycerol-3-phosphate acyltransferase epsilon (Agpat5, Q8CGN6); Phosphatidate cytidylyltransferase 2 (Cds2, Q99L43); Phosphatidate cytidylyltransferase 2 (Cds2, Q6NSU1); CDP-diacylglycerol--glycerol-3-phosphate 3-phosphatidyltransferase, mitochondrial (Pgs1, Q8BHF7); CDP-diacylglycerol--glycerol-3-phosphate 3-phosphatidyltransferase, mitochondrial (Pgs1, Q8R4R7); Phosphatidylglycerophosphatase and protein-tyrosine phosphatase 1 (Ptpmt1, Q66GT5); Phosphatidylglycerophosphatase and protein-tyrosine phosphatase 1 (Ptpmt1, Q9D622); Glycerol-3-phosphate acyltransferase; Cardiolipin synthase

## Genes in the diagram
Gpam, Crls1

## Metabolites
Arachidonyl-CoA; CDP-DG(20:2(11Z,14Z)/18:2(9Z,12Z)); Coenzyme A; Cytidine monophosphate; Cytidine triphosphate; Dihydroxyacetone phosphate; Glycerol 3-phosphate; Hydrogen Ion; LysoPA(18:4(6Z,9Z,12Z,15Z)/0:0); NAD; NADH; PA(18:4(6Z,9Z,12Z,15Z)/20:4(5Z,8Z,11Z,14Z)); PG(16:0/16:0); Phosphate; Pyrophosphate; Stearidonoyl-CoA; Water

## Summary
Cardiolipin (CL) is an important component of the inner mitochondrial membrane where it constitutes about 20% of the total lipid composition. It is essential for the optimal function of numerous enzymes that are involved in mitochondrial energy metabolism (Wikipedia). Cardiolipin biosynthesis occurs mainly in the mitochondria, but there also exists an alternative synthesis route for CDP-diacylglycerol that takes place in the endoplasmic reticulum. This second route may supplement this pathway. All membrane-localized enzymes are coloured dark green in the image. First, dihydroxyacetone phosphate (or glycerone phosphate) from glycolysis is used by the cytosolic enzyme glycerol-3-phosphate dehydrogenase [NAD(+)] to synthesize sn-glycerol 3-phosphate. Second, the mitochondrial outer membrane enzyme glycerol-3-phosphate acyltransferase esterifies an acyl-group to the sn-1 position of sn-glycerol 3-phosphate to form 1-acyl-sn-glycerol 3-phosphate (lysophosphatidic acid or LPA). Third, the enzyme 1-acyl-sn-glycerol-3-phosphate acyltransferase converts LPA into phosphatidic acid (PA or 1,2-diacyl-sn-glycerol 3-phosphate) by esterifying an acyl-group to the sn-2 position of the glycerol backbone. PA is then transferred to the inner mitochondrial membrane to continue cardiolipin synthesis. Fourth, magnesium-dependent phosphatidate cytidylyltransferase catalyzes the conversion of PA into CDP-diacylglycerol. Fifth, CDP-diacylglycerol--glycerol-3-phosphate 3-phosphatidyltransferase synthesizes phosphatidylglycerophosphate (PGP). Sixth, phosphatidylglycerophosphatase and protein-tyrosine phosphatase dephosphorylates PGP to form phosphatidylglycerol (PG). Last, cardiolipin synthase catalyzes the synthesis of cardiolipin by transferring a phosphatidyl group from a second CDP-diacylglycerol to PG. It requires a divalent metal cation cofactor.